A KEGG organism pathway
Organism: Marinobacter alkaliphilus (Prokaryotes > Bacteria > other Gammaproteobacteria > Marinobacter) (part 2 of 2)
The steps and any description are KEGG's general ones. This genome's genes are matched to them by orthology.

Further reactions:
* Glycolate <=> Glyoxylate. Glycolate + Oxygen <=> Glyoxylate + Hydrogen peroxide (R00475, EC 1.1.3.15). Catalysed by glycolate dehydrogenase FAD-linked subunit: PBN92_16550; glycolate dehydrogenase FAD-binding subunit: glcE (PBN92_16545); glycolate dehydrogenase iron-sulfur subunit: glcF (PBN92_16540).
* Glycolate <=> Glyoxylate. Glycolate + Acceptor <=> Glyoxylate + Reduced acceptor (R00476, EC 1.1.99.14). Catalysed by glycolate dehydrogenase FAD-linked subunit: PBN92_16550; glycolate dehydrogenase FAD-binding subunit: glcE; glycolate dehydrogenase iron-sulfur subunit: glcF.
* Glycolate <=> Glyoxylate. Glycolate + NAD+ <=> Glyoxylate + NADH + H+ (R00717, EC 1.1.1.29). Catalysed by glycerate dehydrogenase: PBN92_15355.
* (S)-Malate <=> Glyoxylate. (S)-Malate + CoA <=> Acetyl-CoA + H2O + Glyoxylate (R00472, EC 2.3.3.9). Catalysed by malate synthase: PBN92_08145.
* Pyruvate <=> Phosphoenolpyruvate. ATP + Pyruvate <=> ADP + Phosphoenolpyruvate (R00200, EC 2.7.1.40). Catalysed by pyruvate kinase: pyk (PBN92_08240).
* Pyruvate <=> Acetyl-CoA. Pyruvate + CoA + NAD+ <=> Acetyl-CoA + CO2 + NADH + H+ (R00209, EC 1.2.1.104). Catalysed by pyruvate dehydrogenase E1 component: aceE (PBN92_16665); dihydrolipoyl dehydrogenase: lpdA (PBN92_10830), PBN92_17650; pyruvate dehydrogenase E2 component (dihydrolipoyllysine-residue acetyltransferase): aceF (PBN92_16660).
* Succinate semialdehyde <=> Succinate. Succinate semialdehyde + NAD+ + H2O <=> Succinate + NADH + H+ (R00713, EC 1.2.1.16). Catalysed by succinate-semialdehyde dehydrogenase / glutarate-semialdehyde dehydrogenase: PBN92_18460.
* Succinate semialdehyde <=> Succinate. Succinate semialdehyde + NADP+ + H2O <=> Succinate + NADPH + H+ (R00714, EC 1.2.1.16, 1.2.1.79). Catalysed by succinate-semialdehyde dehydrogenase / glutarate-semialdehyde dehydrogenase: PBN92_18460.
* L-Glutamate <=> L-Glutamine. 2 L-Glutamate + NADP+ <=> L-Glutamine + 2-Oxoglutarate + NADPH + H+ (R00114, EC 1.4.1.13). Catalysed by glutamate synthase (NADPH) large chain: gltB; glutamate synthase (NADPH) small chain: PBN92_03715.
* L-Glutamate <=> 2-Oxoglutarate. L-Glutamate + NAD+ + H2O <=> 2-Oxoglutarate + Ammonia + NADH + H+ (R00243, EC 1.4.1.2). Catalysed by glutamate dehydrogenase: PBN92_07635.
* 2-Oxoglutarate <=> Succinyl-CoA. 2-Oxoglutarate + CoA + NAD+ <=> Succinyl-CoA + CO2 + NADH + H+ (R08549, EC 1.2.1.105). Catalysed by 2-oxoglutarate dehydrogenase E1 component: PBN92_10840; dihydrolipoyl dehydrogenase: lpdA, PBN92_17650; 2-oxoglutarate dehydrogenase E2 component (dihydrolipoamide succinyltransferase): odhB (PBN92_10835).
* L-Glutamate <=> 4-Aminobutanoate. L-Glutamate <=> 4-Aminobutanoate + CO2 (R00261, EC 4.1.1.15). Catalysed by glutamate decarboxylase: panP (PBN92_18140).
* 4-Aminobutanoate <=> Succinate semialdehyde. 4-Aminobutanoate + 2-Oxoglutarate <=> Succinate semialdehyde + L-Glutamate (R01648, EC 2.6.1.19). Catalysed by 4-aminobutyrate aminotransferase: PBN92_05100; 4-aminobutyrate aminotransferase / (S)-3-amino-2-methylpropionate transaminase / 5-aminovalerate transaminase: PBN92_00040.
* L-Glutamate <=> L-Glutamyl-tRNA(Glu). tRNA(Glu) + L-Glutamate + ATP <=> L-Glutamyl-tRNA(Glu) + Diphosphate + AMP (R05578, EC 6.1.1.17). Catalysed by glutamyl-tRNA synthetase: gltX (PBN92_07915).
* L-Glutamyl-tRNA(Glu) <=> (S)-4-Amino-5-oxopentanoate. L-Glutamyl-tRNA(Glu) + NADPH + H+ <=> (S)-4-Amino-5-oxopentanoate + tRNA(Glu) + NADP+ (R04109, EC 1.2.1.70). Catalysed by glutamyl-tRNA reductase: hemA (PBN92_04545).
* (S)-4-Amino-5-oxopentanoate <=> 5-Aminolevulinate. 5-Aminolevulinate <=> (S)-4-Amino-5-oxopentanoate (R02272, EC 5.4.3.8). Catalysed by glutamate-1-semialdehyde 2,1-aminomutase: hemL (PBN92_02890).
* 5-Aminolevulinate <=> Porphobilinogen. 2 5-Aminolevulinate <=> Porphobilinogen + 2 H2O (R00036, EC 4.2.1.24). Catalysed by porphobilinogen synthase: hemB (PBN92_18115).
* Porphobilinogen <=> Hydroxymethylbilane. 4 Porphobilinogen + H2O <=> Hydroxymethylbilane + 4 Ammonia (R00084, EC 2.5.1.61). Catalysed by hydroxymethylbilane synthase: hemC (PBN92_02340).
* Hydroxymethylbilane <=> Uroporphyrinogen III. Hydroxymethylbilane <=> Uroporphyrinogen III + H2O (R03165, EC 4.2.1.75). Catalysed by uroporphyrinogen-III synthase: PBN92_02335.
* Uroporphyrinogen III <=> Precorrin 2. 2 S-Adenosyl-L-methionine + Uroporphyrinogen III <=> 2 S-Adenosyl-L-homocysteine + Precorrin 2 (R03194, EC 2.1.1.107). Catalysed by uroporphyrin-III C-methyltransferase: cobA (PBN92_09655); uroporphyrin-III C-methyltransferase: PBN92_02330.
* Isocitrate <=> Glyoxylate. Isocitrate <=> Succinate + Glyoxylate (R00479, EC 4.1.3.1). Catalysed by isocitrate/methylisocitrate lyase: PBN92_17535.
* 3-Phospho-D-glycerate <=> 3-Phosphonooxypyruvate. 3-Phospho-D-glycerate + NAD+ <=> 3-Phosphonooxypyruvate + NADH + H+ (R01513, EC 1.1.1.95). Catalysed by D-3-phosphoglycerate dehydrogenase / 2-oxoglutarate reductase: serA (PBN92_14100).
* Glycerone phosphate <=> Methylglyoxal. Glycerone phosphate <=> Methylglyoxal + Orthophosphate (R01016, EC 4.2.3.3). Catalysed by methylglyoxal synthase: PBN92_07860.
* D-Fructose 6-phosphate <=> D-Fructose 1,6-bisphosphate. Diphosphate + D-Fructose 6-phosphate <=> Orthophosphate + D-Fructose 1,6-bisphosphate (R00764, EC 2.7.1.90). Catalysed by ATP-dependent phosphofructokinase / diphosphate-dependent phosphofructokinase: PBN92_04375.
* D-Ribose 5-phosphate <=> 5-Phospho-alpha-D-ribose 1-diphosphate. ATP + D-Ribose 5-phosphate <=> AMP + 5-Phospho-alpha-D-ribose 1-diphosphate (R01049, EC 2.7.6.1). Catalysed by ribose-phosphate pyrophosphokinase: PBN92_04520.
* Glutaconyl-1-CoA <=> Crotonoyl-CoA. Glutaconyl-1-CoA <=> Crotonoyl-CoA + CO2 (R03028, EC 1.3.8.6, 7.2.4.5). Catalysed by carboxybiotin decarboxylase: PBN92_11750.
* L-Serine <=> O-Acetyl-L-serine. L-Serine + Acetyl-CoA <=> O-Acetyl-L-serine + CoA (R00586, EC 2.3.1.30). Catalysed by serine O-acetyltransferase: cysE (PBN92_11015).
* L-Serine <=> 5,10-Methylenetetrahydromethanopterin. L-Serine + 5,6,7,8-Tetrahydromethanopterin <=> 5,10-Methylenetetrahydromethanopterin + Glycine + H2O (R09099, EC 2.1.2.1). Catalysed by glycine hydroxymethyltransferase: PBN92_03740.
* 2-Phospho-D-glycerate <=> 3-Phospho-D-glycerate (R01518, EC 5.4.2.12). Catalysed by 2,3-bisphosphoglycerate-independent phosphoglycerate mutase: gpmI (PBN92_16275).
* alpha-D-Glucose 6-phosphate <=> beta-D-Fructose 6-phosphate (R02740, EC 5.3.1.9). Catalysed by glucose-6-phosphate isomerase: pgi.
* 4-Hydroxybenzoate <=> Phenol. 4-Hydroxybenzoate <=> Phenol + CO2 (R01238, EC 4.1.1.61). Catalysed by flavin prenyltransferase: PBN92_04385.
* Formate <=> CO2. Formate + NAD+ <=> H+ + CO2 + NADH (R00519, EC 1.17.1.9). Catalysed by formate dehydrogenase major subunit: PBN92_01760; formate dehydrogenase iron-sulfur subunit: fdh3B (PBN92_01755); formate dehydrogenase subunit gamma: PBN92_01750.
* 4-Hydroxybenzoate <=> 4-Hydroxybenzoyl-CoA. 4-Hydroxybenzoyl-CoA + H2O <=> 4-Hydroxybenzoate + CoA (R01301, EC 3.1.2.23). Catalysed by 4-hydroxybenzoyl-CoA thioesterase: ybgC (PBN92_08860).
* 2,3-Dihydroxytoluene <=> 2-Hydroxy-6-keto-2,4-heptadienoate. 2,3-Dihydroxytoluene + Oxygen <=> 2-Hydroxy-6-keto-2,4-heptadienoate (R04089, EC 1.13.11.2). Catalysed by catechol 2,3-dioxygenase: PBN92_01655.
* S-(Hydroxymethyl)glutathione <=> S-Formylglutathione. S-(Hydroxymethyl)glutathione + NAD+ <=> S-Formylglutathione + NADH + H+ (R06983, EC 1.1.1.284). Catalysed by S-(hydroxymethyl)glutathione dehydrogenase / alcohol dehydrogenase: PBN92_01290, PBN92_06920.
* S-Formylglutathione <=> Formate. S-Formylglutathione + H2O <=> Formate + Glutathione (R00527, EC 3.1.2.12). Catalysed by S-formylglutathione hydrolase: fghA (PBN92_00965), fghA (PBN92_06915).
* Toluene <=> o-Cresol. Toluene + Oxygen + NADH + H+ <=> o-Cresol + NAD+ + H2O (R03560, EC 1.14.13.243). Catalysed by phenol/toluene 2-monooxygenase (NADH) P3/A3: PBN92_01635; phenol/toluene 2-monooxygenase (NADH) P1/A1: PBN92_01625; phenol/toluene 2-monooxygenase (NADH) P2/A2: PBN92_01630; phenol/toluene 2-monooxygenase (NADH) P4/A4: PBN92_01640; phenol/toluene 2-monooxygenase (NADH) P5/A5: PBN92_01645; phenol/toluene 2-monooxygenase (NADH) P0/A0: PBN92_01620.
* o-Cresol <=> 2,3-Dihydroxytoluene. o-Cresol + Oxygen + NADH + H+ <=> 2,3-Dihydroxytoluene + NAD+ + H2O (R03608, EC 1.14.13.243). Catalysed by phenol/toluene 2-monooxygenase (NADH) P3/A3: PBN92_01635; phenol/toluene 2-monooxygenase (NADH) P1/A1: PBN92_01625; phenol/toluene 2-monooxygenase (NADH) P2/A2: PBN92_01630; phenol/toluene 2-monooxygenase (NADH) P4/A4: PBN92_01640; phenol/toluene 2-monooxygenase (NADH) P5/A5: PBN92_01645; phenol/toluene 2-monooxygenase (NADH) P0/A0: PBN92_01620.
* L-Aspartate 4-semialdehyde <=> (2S,4S)-4-Hydroxy-2,3,4,5-tetrahydrodipicolinate. L-Aspartate 4-semialdehyde + Pyruvate <=> (2S,4S)-4-Hydroxy-2,3,4,5-tetrahydrodipicolinate + H2O (R10147, EC 4.3.3.7). Catalysed by 4-hydroxy-tetrahydrodipicolinate synthase: dapA (PBN92_08930).
* Ectoine <=> 5-Hydroxyectoine. Ectoine + 2-Oxoglutarate + Oxygen <=> 5-Hydroxyectoine + Succinate + CO2 (R08050, EC 1.14.11.55). Catalysed by ectoine hydroxylase: thpD (PBN92_19775).
* 3-Hydroxypimeloyl-CoA <=> 3-Oxopimeloyl-CoA. 3-Hydroxypimeloyl-CoA + NAD+ <=> 3-Oxopimeloyl-CoA + NADH + H+ (R05305, EC 1.1.1.35). Catalysed by 3-hydroxyacyl-CoA dehydrogenase / enoyl-CoA hydratase / 3-hydroxybutyryl-CoA epimerase: PBN92_12255; 3-hydroxyacyl-CoA dehydrogenase / enoyl-CoA hydratase / 3-hydroxybutyryl-CoA epimerase / enoyl-CoA isomerase: fadB.
* 3-Oxopimeloyl-CoA <=> Glutaryl-CoA. 3-Oxopimeloyl-CoA + CoA <=> Glutaryl-CoA + Acetyl-CoA (R05586, EC 2.3.1.16). Catalysed by acetyl-CoA acyltransferase: fadA.
* Ammonia <=> L-Glutamine. ATP + L-Glutamate + Ammonia <=> ADP + Orthophosphate + L-Glutamine (R00253, EC 6.3.1.2). Catalysed by glutamine synthetase: glnA (PBN92_03390), glnT (PBN92_17085).
* Acrylic acid <=> Acrylamide. Acrylic acid + Ammonia <=> Acrylamide + H2O (R05551, EC 3.5.1.4). Catalysed by amidase: PBN92_00890, PBN92_05975, PBN92_19605.
* 3'-Phosphoadenylyl sulfate <=> Adenylyl sulfate. 3'-Phosphoadenylyl sulfate + H2O <=> Adenylyl sulfate + Orthophosphate (R00508, EC 3.1.3.7). Catalysed by 3'(2'), 5'-bisphosphate nucleotidase: cysQ (PBN92_13330).
* Sulfite <=> Sulfate. Sulfite + Oxygen + H2O <=> Sulfate + Hydrogen peroxide (R00533, EC 1.8.3.1). Catalysed by sulfite oxidase: PBN92_16960.
* O-Succinyl-L-homoserine + Hydrogen sulfide <=> L-Homocysteine + Succinate (R01288, EC 2.5.1.-). Catalysed by O-succinylhomoserine sulfhydrylase: PBN92_09630.
* Hydrogen sulfide <=> Polysulfide. n Hydrogen sulfide + n Quinone <=> Polysulfide + n Hydroquinone (R10152, EC 1.8.5.4). Catalysed by sulfide:quinone oxidoreductase: PBN92_11775.
* D-Glucose 1-phosphate <=> UDP-glucose. UTP + D-Glucose 1-phosphate <=> Diphosphate + UDP-glucose (R00289, EC 2.7.7.9). Catalysed by UTP--glucose-1-phosphate uridylyltransferase: galU (PBN92_09085).
* UDP-glucose <=> UDP-glucuronate. UDP-glucose + H2O + 2 NAD+ <=> UDP-glucuronate + 2 NADH + 2 H+ (R00286, EC 1.1.1.22). Catalysed by UDPglucose 6-dehydrogenase: PBN92_08825.
* O-Phospho-L-serine <=> L-Serine. O-Phospho-L-serine + H2O <=> L-Serine + Orthophosphate (R00582, EC 3.1.3.3). Catalysed by phosphoserine phosphatase: serB (PBN92_13940); phosphoserine / homoserine phosphotransferase: thrH (PBN92_09475).
* (R)-Lactate <=> Pyruvate. (R)-Lactate + NAD+ <=> Pyruvate + NADH + H+ (R00704, EC 1.1.1.28). Catalysed by D-lactate dehydrogenase: PBN92_19560.
* Ethanol <=> Acetaldehyde. Ethanol + NADP+ <=> Acetaldehyde + NADPH + H+ (R00746, EC 1.1.1.2). Catalysed by alcohol dehydrogenase (NADP+): PBN92_10390.
* Ethanol <=> Acetaldehyde. Ethanol + NAD+ <=> Acetaldehyde + NADH + H+ (R00754, EC 1.1.1.1). Catalysed by S-(hydroxymethyl)glutathione dehydrogenase / alcohol dehydrogenase: PBN92_01290, PBN92_06920; alcohol dehydrogenase: PBN92_10235.
* D-Fructose 1-phosphate <=> Glycerone phosphate. D-Fructose 1-phosphate <=> Glycerone phosphate + D-Glyceraldehyde (R02568, EC 4.1.2.13). Catalysed by fructose-bisphosphate aldolase, class I: PBN92_11325; fructose-bisphosphate aldolase, class II: fba.
* beta-D-Glucose <=> beta-D-Glucose 6-phosphate. ATP + beta-D-Glucose <=> ADP + beta-D-Glucose 6-phosphate (R01600, EC 2.7.1.2). Catalysed by glucokinase: PBN92_08255.
* alpha-D-Glucose <=> alpha-D-Glucose 6-phosphate. ATP + alpha-D-Glucose <=> ADP + alpha-D-Glucose 6-phosphate (R01786, EC 2.7.1.2). Catalysed by glucokinase: PBN92_08255.
* D-Glucose 1-phosphate <=> alpha-D-Glucose 6-phosphate (R00959, EC 5.4.2.2). Catalysed by phosphomannomutase / phosphoglucomutase: PBN92_18030.
* Butanal <=> Butanoyl-CoA. Butanal + CoA + NAD+ <=> Butanoyl-CoA + NADH + H+ (R01172, EC 1.2.1.10). Catalysed by acetaldehyde dehydrogenase: PBN92_01675.
* Pyridoxamine <=> Pyridoxal. Pyridoxamine + H2O + Oxygen <=> Pyridoxal + Ammonia + Hydrogen peroxide (R01710, EC 1.4.3.5). Catalysed by pyridoxamine 5'-phosphate oxidase: pdxH (PBN92_00730).
* Pyridoxine <=> Pyridoxal. Pyridoxine + Oxygen <=> Pyridoxal + Hydrogen peroxide (R01711, EC 1.4.3.5). Catalysed by pyridoxamine 5'-phosphate oxidase: pdxH.
* L-Homoserine <=> O-Phospho-L-homoserine. ATP + L-Homoserine <=> ADP + O-Phospho-L-homoserine (R01771, EC 2.7.1.39). Catalysed by phosphoserine / homoserine phosphotransferase: thrH.
* O-Phospho-L-homoserine <=> L-Threonine. O-Phospho-L-homoserine + H2O <=> L-Threonine + Orthophosphate (R01466, EC 4.2.3.1). Catalysed by threonine synthase: thrC (PBN92_04840).
* L-Homoserine <=> L-Aspartate 4-semialdehyde. L-Homoserine + NAD+ <=> L-Aspartate 4-semialdehyde + NADH + H+ (R01773, EC 1.1.1.3). Catalysed by homoserine dehydrogenase: PBN92_04835.
* L-Homoserine <=> L-Aspartate 4-semialdehyde. L-Homoserine + NADP+ <=> L-Aspartate 4-semialdehyde + NADPH + H+ (R01775, EC 1.1.1.3). Catalysed by homoserine dehydrogenase: PBN92_04835.
* L-Homoserine <=> O-Succinyl-L-homoserine. Succinyl-CoA + L-Homoserine <=> CoA + O-Succinyl-L-homoserine (R01777, EC 2.3.1.46). Catalysed by homoserine O-acetyltransferase/O-succinyltransferase: PBN92_02570, PBN92_17090.
* N-Succinyl-LL-2,6-diaminoheptanedioate <=> LL-2,6-Diaminoheptanedioate. N-Succinyl-LL-2,6-diaminoheptanedioate + H2O <=> Succinate + LL-2,6-Diaminoheptanedioate (R02734, EC 3.5.1.18). Catalysed by succinyl-diaminopimelate desuccinylase: dapE (PBN92_12760).
* LL-2,6-Diaminoheptanedioate <=> meso-2,6-Diaminoheptanedioate (R02735, EC 5.1.1.7). Catalysed by diaminopimelate epimerase: dapF (PBN92_02390).
* meso-2,6-Diaminoheptanedioate <=> L-Lysine. meso-2,6-Diaminoheptanedioate <=> L-Lysine + CO2 (R00451, EC 4.1.1.20). Catalysed by diaminopimelate decarboxylase: lysA (PBN92_02385).
* Geranoyl-CoA <=> 3-(4-Methylpent-3-en-1-yl)pent-2-enedioyl-CoA. ATP + Geranoyl-CoA + HCO3- <=> ADP + Orthophosphate + 3-(4-Methylpent-3-en-1-yl)pent-2-enedioyl-CoA (R03494, EC 6.4.1.5). Catalysed by geranyl-CoA carboxylase alpha subunit: PBN92_14040; geranyl-CoA carboxylase beta subunit: PBN92_14025.
* 3-(4-Methylpent-3-en-1-yl)pent-2-enedioyl-CoA <=> 3-Hydroxy-3-(4-methylpent-3-en-1-yl)glutaryl-CoA. 3-Hydroxy-3-(4-methylpent-3-en-1-yl)glutaryl-CoA <=> 3-(4-Methylpent-3-en-1-yl)pent-2-enedioyl-CoA + H2O (R03493, EC 4.2.1.57). Catalysed by isohexenylglutaconyl-CoA hydratase: PBN92_14035.
* 3-Hydroxy-3-(4-methylpent-3-en-1-yl)glutaryl-CoA <=> 7-Methyl-3-oxo-6-octenoyl-CoA. 3-Hydroxy-3-(4-methylpent-3-en-1-yl)glutaryl-CoA <=> 7-Methyl-3-oxo-6-octenoyl-CoA + Acetate (R08090, EC 4.1.3.4). Catalysed by hydroxymethylglutaryl-CoA lyase: PBN92_05860.
* 7-Methyl-3-oxo-6-octenoyl-CoA <=> 5-Methylhex-4-enoyl-CoA + Acetyl-CoA. 7-Methyl-3-oxo-6-octenoyl-CoA + CoA <=> 5-Methylhex-4-enoyl-CoA + Acetyl-CoA (R08091, EC 2.3.1.16). Catalysed by acetyl-CoA acyltransferase: fadA.
* (2E)-5-Methylhexa-2,4-dienoyl-CoA <=> 3-Hydroxy-5-methylhex-4-enoyl-CoA. (2E)-5-Methylhexa-2,4-dienoyl-CoA + H2O <=> 3-Hydroxy-5-methylhex-4-enoyl-CoA (R08093, EC 4.2.1.17). Catalysed by 3-hydroxyacyl-CoA dehydrogenase / enoyl-CoA hydratase / 3-hydroxybutyryl-CoA epimerase: PBN92_12255; 3-hydroxyacyl-CoA dehydrogenase / enoyl-CoA hydratase / 3-hydroxybutyryl-CoA epimerase / enoyl-CoA isomerase: fadB.
* 3-Hydroxy-5-methylhex-4-enoyl-CoA <=> 5-Methyl-3-oxo-4-hexenoyl-CoA. 3-Hydroxy-5-methylhex-4-enoyl-CoA + NAD+ <=> 5-Methyl-3-oxo-4-hexenoyl-CoA + NADH + H+ (R08094, EC 1.1.1.35). Catalysed by 3-hydroxyacyl-CoA dehydrogenase / enoyl-CoA hydratase / 3-hydroxybutyryl-CoA epimerase: PBN92_12255; 3-hydroxyacyl-CoA dehydrogenase / enoyl-CoA hydratase / 3-hydroxybutyryl-CoA epimerase / enoyl-CoA isomerase: fadB.
* 5-Methyl-3-oxo-4-hexenoyl-CoA <=> 3-Methylcrotonyl-CoA. 5-Methyl-3-oxo-4-hexenoyl-CoA + CoA <=> 3-Methylcrotonyl-CoA + Acetyl-CoA (R08095, EC 2.3.1.16). Catalysed by acetyl-CoA acyltransferase: fadA.
* O-Phospho-L-serine <=> 3-Phosphonooxypyruvate. O-Phospho-L-serine + 2-Oxoglutarate <=> 3-Phosphonooxypyruvate + L-Glutamate (R04173, EC 2.6.1.52). Catalysed by phosphoserine aminotransferase: serC (PBN92_11520).
* 2,3,4,5-Tetrahydrodipicolinate <=> (2S,4S)-4-Hydroxy-2,3,4,5-tetrahydrodipicolinate. 2,3,4,5-Tetrahydrodipicolinate + NAD+ + H2O <=> (2S,4S)-4-Hydroxy-2,3,4,5-tetrahydrodipicolinate + NADH + H+ (R04198, EC 1.17.1.8). Catalysed by 4-hydroxy-tetrahydrodipicolinate reductase: dapB (PBN92_16850).
* 2,3,4,5-Tetrahydrodipicolinate <=> (2S,4S)-4-Hydroxy-2,3,4,5-tetrahydrodipicolinate. 2,3,4,5-Tetrahydrodipicolinate + NADP+ + H2O <=> (2S,4S)-4-Hydroxy-2,3,4,5-tetrahydrodipicolinate + NADPH + H+ (R04199, EC 1.17.1.8). Catalysed by 4-hydroxy-tetrahydrodipicolinate reductase: dapB.
* 2,3,4,5-Tetrahydrodipicolinate <=> N-Succinyl-2-L-amino-6-oxoheptanedioate. Succinyl-CoA + 2,3,4,5-Tetrahydrodipicolinate + H2O <=> CoA + N-Succinyl-2-L-amino-6-oxoheptanedioate (R04365, EC 2.3.1.117). Catalysed by 2,3,4,5-tetrahydropyridine-2,6-dicarboxylate N-succinyltransferase: dapD (PBN92_12755).
* N-Succinyl-LL-2,6-diaminoheptanedioate <=> N-Succinyl-2-L-amino-6-oxoheptanedioate. N-Succinyl-LL-2,6-diaminoheptanedioate + 2-Oxoglutarate <=> N-Succinyl-2-L-amino-6-oxoheptanedioate + L-Glutamate (R04475, EC 2.6.1.17). Catalysed by N-succinyldiaminopimelate aminotransferase: dapC (PBN92_12745).
* 3-Sulfocatechol <=> 2-Hydroxymuconate. 3-Sulfocatechol + Oxygen + H2O <=> 2-Hydroxymuconate + Sulfite (R07795, EC 1.13.11.2). Catalysed by catechol 2,3-dioxygenase: PBN92_01655.
* Ethanol <=> Acetaldehyde. Ethanol + 2 Ferricytochrome c <=> 2 Ferrocytochrome c + Acetaldehyde + 2 H+ (R05198, EC 1.1.2.8). Catalysed by alcohol dehydrogenase (cytochrome c): PBN92_17105, PBN92_17125.
* 1,2-Dichloroethane <=> 2-Chloroethanol. 1,2-Dichloroethane + H2O <=> 2-Chloroethanol + Hydrochloric acid (R05284, EC 3.8.1.5). Catalysed by haloalkane dehalogenase: PBN92_04245.
* 2-Chloroethanol <=> Chloroacetaldehyde. 2-Chloroethanol + 2 Ferricytochrome c <=> Chloroacetaldehyde + 2 Ferrocytochrome c + 2 H+ (R05285, EC 1.1.2.8). Catalysed by alcohol dehydrogenase (cytochrome c): PBN92_17105, PBN92_17125.
* Chloroacetaldehyde <=> Chloroacetic acid. Chloroacetaldehyde + NAD+ + H2O <=> Chloroacetic acid + NADH + H+ (R05286, EC 1.2.1.3). Catalysed by aldehyde dehydrogenase (NAD+): PBN92_01950.
* Chloroacetic acid <=> Glycolate. Chloroacetic acid + H2O <=> Glycolate + Hydrochloric acid (R05287, EC 3.8.1.2). Catalysed by 2-haloacid dehalogenase: PBN92_19210.
* trans-1,3-Dichloropropene <=> trans-3-Chloro-2-propene-1-ol. trans-1,3-Dichloropropene + H2O <=> trans-3-Chloro-2-propene-1-ol + Hydrochloric acid (R05367, EC 3.8.1.5). Catalysed by haloalkane dehalogenase: PBN92_04245.
* trans-3-Chloro-2-propene-1-ol <=> trans-3-Chloroallyl aldehyde. trans-3-Chloro-2-propene-1-ol + NAD+ <=> trans-3-Chloroallyl aldehyde + NADH + H+ (R05233, EC 1.1.1.1). Catalysed by S-(hydroxymethyl)glutathione dehydrogenase / alcohol dehydrogenase: PBN92_01290, PBN92_06920.
* trans-3-Chloroallyl aldehyde <=> trans-3-Chloroacrylic acid. trans-3-Chloroallyl aldehyde + H2O <=> trans-3-Chloroacrylic acid + 2 H+ (R05237, EC 1.2.1.3). Catalysed by aldehyde dehydrogenase (NAD+): PBN92_01950.
* cis-1,3-Dichloropropene <=> cis-3-Chloro-2-propene-1-ol. cis-1,3-Dichloropropene + H2O <=> cis-3-Chloro-2-propene-1-ol + Hydrochloric acid (R05368, EC 3.8.1.5). Catalysed by haloalkane dehalogenase: PBN92_04245.
* cis-3-Chloro-2-propene-1-ol <=> cis-3-Chloroallyl aldehyde. cis-3-Chloro-2-propene-1-ol + NAD+ <=> cis-3-Chloroallyl aldehyde + NADH + H+ (R05234, EC 1.1.1.1). Catalysed by S-(hydroxymethyl)glutathione dehydrogenase / alcohol dehydrogenase: PBN92_01290, PBN92_06920.
* cis-3-Chloroallyl aldehyde <=> cis-3-Chloroacrylic acid. cis-3-Chloroallyl aldehyde + H2O <=> cis-3-Chloroacrylic acid + 2 H+ (R05238, EC 1.2.1.3). Catalysed by aldehyde dehydrogenase (NAD+): PBN92_01950.
* 1,3,4,6-Tetrachloro-1,4-cyclohexadiene <=> 2,4,5-Trichloro-2,5-cyclohexadiene-1-ol. 1,3,4,6-Tetrachloro-1,4-cyclohexadiene + H2O <=> 2,4,5-Trichloro-2,5-cyclohexadiene-1-ol + Hydrochloric acid (R05369, EC 3.8.1.5). Catalysed by haloalkane dehalogenase: PBN92_04245.
* 2,4,5-Trichloro-2,5-cyclohexadiene-1-ol <=> 2,5-Dichloro-2,5-cyclohexadiene-1,4-diol. 2,4,5-Trichloro-2,5-cyclohexadiene-1-ol + H2O <=> 2,5-Dichloro-2,5-cyclohexadiene-1,4-diol + Hydrochloric acid (R05370, EC 3.8.1.5). Catalysed by haloalkane dehalogenase: PBN92_04245.
* 3-Vinylcatechol <=> 2-Hydroxy-6-oxoocta-2,4,7-trienoate. 3-Vinylcatechol + Oxygen <=> 2-Hydroxy-6-oxoocta-2,4,7-trienoate (R05404, EC 1.13.11.2). Catalysed by catechol 2,3-dioxygenase: PBN92_01655.
* 2-Hydroxy-6-oxoocta-2,4,7-trienoate <=> 2-Hydroxy-2,4-pentadienoate + Acrylic acid. 2-Hydroxy-6-oxoocta-2,4,7-trienoate + H2O <=> 2-Hydroxy-2,4-pentadienoate + Acrylic acid (R05362, EC 3.7.1.9). Catalysed by 2-hydroxymuconate-semialdehyde hydrolase: PBN92_01665.
* Benzoylacetyl-CoA <=> Benzoyl-CoA. Benzoylacetyl-CoA + CoA <=> Benzoyl-CoA + Acetyl-CoA (R05506, EC 2.3.1.16). Catalysed by acetyl-CoA acyltransferase: fadA.
* Phenylpropanoate <=> cis-3-(Carboxy-ethyl)-3,5-cyclo-hexadiene-1,2-diol. Phenylpropanoate + Oxygen + NADH + H+ <=> cis-3-(Carboxy-ethyl)-3,5-cyclo-hexadiene-1,2-diol + NAD+ (R06782, EC 1.14.12.19). Catalysed by 3-phenylpropionate/trans-cinnamate dioxygenase ferredoxin reductase component: PBN92_01925.
* 4-Chlorocatechol <=> 5-Chloro-2-hydroxymuconic semialdehyde. 4-Chlorocatechol + Oxygen <=> 5-Chloro-2-hydroxymuconic semialdehyde (R05406, EC 1.13.11.2). Catalysed by catechol 2,3-dioxygenase: PBN92_01655.
* Urea-1-carboxylate <=> CO2. Urea-1-carboxylate + H2O <=> 2 CO2 + 2 Ammonia (R00005, EC 3.5.1.54). Catalysed by allophanate hydrolase: atzF (PBN92_15100).
* 1-Hydroxymethylnaphthalene <=> 1-Naphthaldehyde. 1-Hydroxymethylnaphthalene + NAD+ <=> 1-Naphthaldehyde + NADH + H+ (R06917, EC 1.1.1.1). Catalysed by S-(hydroxymethyl)glutathione dehydrogenase / alcohol dehydrogenase: PBN92_01290, PBN92_06920.
* (2-Naphthyl)methanol <=> 2-Naphthaldehyde. (2-Naphthyl)methanol + NAD+ <=> 2-Naphthaldehyde + NADH + H+ (R06927, EC 1.1.1.1). Catalysed by S-(hydroxymethyl)glutathione dehydrogenase / alcohol dehydrogenase: PBN92_01290, PBN92_06920.
* 2-Phenylacetamide <=> Phenylacetic acid. 2-Phenylacetamide + H2O <=> Phenylacetic acid + Ammonia (R02540, EC 3.5.1.4). Catalysed by amidase: PBN92_00890, PBN92_05975, PBN92_19605.
* beta-1,2,3,4,5,6-Hexachlorocyclohexane <=> beta-2,3,4,5,6-Pentachlorocyclohexanol. beta-1,2,3,4,5,6-Hexachlorocyclohexane + H2O <=> beta-2,3,4,5,6-Pentachlorocyclohexanol + Hydrochloric acid (R07669, EC 3.8.1.5). Catalysed by haloalkane dehalogenase: PBN92_04245.
* beta-2,3,4,5,6-Pentachlorocyclohexanol <=> beta-2,3,5,6-Tetrachloro-1,4-cyclohexanediol. beta-2,3,4,5,6-Pentachlorocyclohexanol + H2O <=> beta-2,3,5,6-Tetrachloro-1,4-cyclohexanediol + Hydrochloric acid (R07670, EC 3.8.1.5). Catalysed by haloalkane dehalogenase: PBN92_04245.
* Thiobenzamide <=> Thiobenzamide S-oxide. Thiobenzamide + Oxygen + NADPH + H+ <=> Thiobenzamide S-oxide + NADP+ + H2O (R07836, EC 1.14.13.-). Catalysed by monooxygenase: PBN92_19410.
* Thiobenzamide S-oxide <=> Thiobenzamide S,S-dioxide. Thiobenzamide S-oxide + NADPH + H+ + Oxygen <=> Thiobenzamide S,S-dioxide + NADP+ + H2O (R07837, EC 1.14.13.-). Catalysed by monooxygenase: PBN92_19410.
* Benzamide <=> Benzoate. Benzamide + H2O <=> Benzoate + Ammonia (R05590, EC 3.5.1.4). Catalysed by amidase: PBN92_00890, PBN92_05975, PBN92_19605.
* Trinitrotoluene <=> 4-Hydroxylamino-2,6-dinitrotoluene. Trinitrotoluene + 2 NADPH + 2 H+ <=> 4-Hydroxylamino-2,6-dinitrotoluene + 2 NADP+ + H2O (R08014, EC 1.-.-.-). Catalysed by N-ethylmaleimide reductase: PBN92_06870.
* Trinitrotoluene <=> 4-Hydroxylamino-2,6-dinitrotoluene. Trinitrotoluene + 2 NADH + 2 H+ <=> 4-Hydroxylamino-2,6-dinitrotoluene + 2 NAD+ + H2O (R08017, EC 1.-.-.-). Catalysed by N-ethylmaleimide reductase: PBN92_06870.
* Trinitrotoluene <=> 2-Hydroxylamino-4,6-dinitrotoluene. Trinitrotoluene + 2 NADH + 2 H+ <=> 2-Hydroxylamino-4,6-dinitrotoluene + 2 NAD+ + H2O (R08042, EC 1.-.-.-). Catalysed by N-ethylmaleimide reductase: PBN92_06870.
* Links (R)-(+)-Citronellal and Citronellate. (R)-(+)-Citronellal + NAD+ + H2O <=> Citronellate + NADH + H+ (R08087, EC 1.2.1.-). Catalysed by citronellol/citronellal dehydrogenase: PBN92_14020; citronellol/citronellal dehydrogenase: PBN92_14045.
* Citronellate <=> Citronellyl-CoA. Citronellate + CoA + ATP <=> Citronellyl-CoA + AMP + Diphosphate (R08088, EC 6.2.1.-). Catalysed by citronellyl-CoA synthetase: PBN92_14050.
* Citronellyl-CoA <=> Geranoyl-CoA. Citronellyl-CoA + Acceptor <=> Geranoyl-CoA + Reduced acceptor (R08089, EC 1.3.99.-). Catalysed by citronellyl-CoA dehydrogenase: atuD (PBN92_14030).
* Links (S)-(-)-Citronellal and Citronellate. (S)-(-)-Citronellal + NAD+ + H2O <=> Citronellate + NADH + H+ (R08096, EC 1.2.1.-). Catalysed by citronellol/citronellal dehydrogenase: PBN92_14020; citronellol/citronellal dehydrogenase: PBN92_14045.
* Links beta-Citronellol and (R)-(+)-Citronellal. beta-Citronellol + NAD+ <=> (R)-(+)-Citronellal + NADH + H+ (R10125, EC 1.1.1.-). Catalysed by citronellol/citronellal dehydrogenase: PBN92_14020; citronellol/citronellal dehydrogenase: PBN92_14045.
* Links (-)-Citronellol and (S)-(-)-Citronellal. (-)-Citronellol + NAD+ <=> (S)-(-)-Citronellal + NADH + H+ (R10126, EC 1.1.1.-). Catalysed by citronellol/citronellal dehydrogenase: PBN92_14020; citronellol/citronellal dehydrogenase: PBN92_14045.
* 3,24-Dioxocholest-4-en-26-oyl-CoA <=> 3-Oxochol-4-en-24-oyl-CoA. 3,24-Dioxocholest-4-en-26-oyl-CoA + CoA <=> 3-Oxochol-4-en-24-oyl-CoA + Propanoyl-CoA (R13467, EC 2.3.1.16). Catalysed by acetyl-CoA acyltransferase: fadA.
* 3,22-Dioxochol-4-en-24-oyl-CoA <=> 3-Oxopregnene-20-carboxyl-CoA. 3,22-Dioxochol-4-en-24-oyl-CoA + CoA <=> 3-Oxopregnene-20-carboxyl-CoA + Acetyl-CoA (R13471, EC 2.3.1.16). Catalysed by acetyl-CoA acyltransferase: fadA.
* 3-[(3aS,4S,5R,7aS)-5-Hydroxy-7a-methyl-1-oxooctahydro-1H-inden-4-yl]-3-oxopropanoyl-CoA <=> (3aS,4S,5R,7aS)-5-Hydroxy-7a-methyl-1-oxooctahydro-1H-indene-4-carboxyl-CoA + Acetyl-CoA. 3-[(3aS,4S,5R,7aS)-5-Hydroxy-7a-methyl-1-oxooctahydro-1H-inden-4-yl]-3-oxopropanoyl-CoA + CoA <=> (3aS,4S,5R,7aS)-5-Hydroxy-7a-methyl-1-oxooctahydro-1H-indene-4-carboxyl-CoA + Acetyl-CoA (R13479, EC 2.3.1.16). Catalysed by acetyl-CoA acyltransferase: fadA.
* 9-Carboxy-6-methyl-3,7-dioxononanoyl-CoA <=> 7-Carboxy-4-methyl-5-oxoheptanoyl-CoA. 9-Carboxy-6-methyl-3,7-dioxononanoyl-CoA + CoA <=> 7-Carboxy-4-methyl-5-oxoheptanoyl-CoA + Acetyl-CoA (R13483, EC 2.3.1.16). Catalysed by acetyl-CoA acyltransferase: fadA.
* Guanidine <=> Carboxyguanidine. ATP + Guanidine + HCO3- <=> ADP + Orthophosphate + Carboxyguanidine (R13626, EC 6.3.4.26). Catalysed by urea/guanidine carboxylase: uca (PBN92_15105), uca (PBN92_17070).
* Carboxyguanidine <=> Urea-1-carboxylate. Carboxyguanidine + H2O <=> Urea-1-carboxylate + Ammonia (R13628, EC 3.5.1.140). Catalysed by carboxyguanidine deiminase: PBN92_17060; carboxyguanidine deiminase: PBN92_17065.

Other genes on the map:
* PBN92_06350: CaiB/BaiF CoA-transferase family protein [K01796; EC 5.1.99.4]
* PBN92_12475: CaiB/BaiF CoA-transferase family protein [K01796; EC 5.1.99.4]
* PBN92_01730: 2Fe-2S iron-sulfur cluster-binding protein [K04755]
* PBN92_01910: 2Fe-2S iron-sulfur cluster-binding protein [K04755]

Name of this pathway: Microbial metabolism in diverse environments - Marinobacter alkaliphilus
KEGG pathway mall01120

Modules complete in this genome:
* Ectoine biosynthesis, aspartate => ectoine (M00033)
* Pentose phosphate pathway, non-oxidative phase, fructose-6P => ribose-5P (M00007)
* Entner-Doudoroff pathway, glucose-6P => glyceraldehyde-3P + pyruvate (M00008)
* Denitrification, nitrate => nitrogen (M00529)
* Benzene degradation, benzene => catechol (M00548)
* Dissimilatory nitrate reduction, nitrate => ammonia (M00530)
* Catechol meta-cleavage, catechol => acetyl-CoA / 4-methylcatechol => propanoyl-CoA (M00569)
* Phosphate acetyltransferase-acetate kinase pathway, acetyl-CoA => acetate (M00579)
* Sulfide oxidation, sulfide => sulfur (M00985)
* Methylcitrate cycle (M00982)

Related pathways:
* Glycolysis / Gluconeogenesis; Citrate cycle (TCA cycle); Pentose phosphate pathway; Fructose and mannose metabolism; Ascorbate and aldarate metabolism; Purine metabolism; Glycine, serine and threonine metabolism; Lysine biosynthesis; Lysine degradation; Tyrosine metabolism; Phenylalanine metabolism; Chlorocyclohexane and chlorobenzene degradation; Benzoate degradation; Inositol phosphate metabolism; Pyruvate metabolism; Dioxin degradation; Xylene degradation; Toluene degradation; Chloroalkane and chloroalkene degradation; Naphthalene degradation; Aminobenzoate degradation; Glyoxylate and dicarboxylate metabolism; Nitrotoluene degradation; Styrene degradation; Methane metabolism; Carbon fixation by Calvin cycle; Other carbon fixation pathways; Vitamin B6 metabolism; Nicotinate and nicotinamide metabolism; Atrazine degradation; Limonene degradation; Pinene, camphor and geraniol degradation; Nitrogen metabolism; Sulfur metabolism; Caprolactam degradation
